# Biosynthesis of secondary metabolites - Lysinibacillus sp. PLM2 (part 2 of 2)
KEGG pathway lyp01110
Organism: Lysinibacillus sp. PLM2 (Prokaryotes > Bacteria > Bacilli > Lysinibacillus)
Genes are placed on KEGG's reference pathway by orthology. The organism may not use every step.

## Further reactions
* Acyl-carrier protein + Malonyl-CoA <=> Malonyl-[acyl-carrier protein]. Malonyl-CoA + Acyl-carrier protein <=> CoA + Malonyl-[acyl-carrier protein] (R01626, EC 2.3.1.39). Catalysed by [acyl-carrier-protein] S-malonyltransferase: fabD (MTP04_12350).
* Acetyl-CoA <=> Malonyl-CoA. ATP + Acetyl-CoA + HCO3- <=> ADP + Orthophosphate + Malonyl-CoA (R00742, EC 6.4.1.2). Catalysed by acetyl-CoA carboxylase, biotin carboxylase subunit: accC_1 (MTP04_20920), accC_2 (MTP04_21970); acetyl-CoA carboxylase carboxyl transferase subunit alpha: accA (MTP04_27120); acetyl-CoA carboxylase carboxyl transferase subunit beta: accB_3 (MTP04_27130); acetyl-CoA carboxylase biotin carboxyl carrier protein: accB_1 (MTP04_20910), accB_2 (MTP04_21980).
* Acetaldehyde <=> Acetate. Acetaldehyde + NAD+ + H2O <=> Acetate + NADH + H+ (R00710, EC 1.2.1.3). Catalysed by aldehyde dehydrogenase (NAD+): MTP04_08020.
* Acetate <=> Acetyl-CoA. ATP + Acetate + CoA <=> AMP + Diphosphate + Acetyl-CoA (R00235, EC 6.2.1.1). Catalysed by acetyl-CoA synthetase: acsA_1 (MTP04_27330), acsA_2 (MTP04_27510).
* Propanoyl-CoA + Acetyl-CoA <=> 2-Methylacetoacetyl-CoA. Propanoyl-CoA + Acetyl-CoA <=> CoA + 2-Methylacetoacetyl-CoA (R00927, EC 2.3.1.16). Catalysed by acetyl-CoA acyltransferase: MTP04_28940.
* cis-beta-D-Glucosyl-2-hydroxycinnamate <=> cis-2-Hydroxycinnamate. cis-beta-D-Glucosyl-2-hydroxycinnamate + H2O <=> cis-2-Hydroxycinnamate + D-Glucose (R04998, EC 3.2.1.21). Catalysed by beta-glucosidase: MTP04_26130.
* Acetaldehyde <=> Acetate. Acetaldehyde + NADP+ + H2O <=> Acetate + NADPH + H+ (R00711, EC 1.2.1.-). Catalysed by aldehyde dehydrogenase: aldA_1 (MTP04_03990), aldA_3 (MTP04_38330).
* Malonyl-CoA <=> Dodecanoyl-[acyl-carrier protein]. Malonyl-CoA + Acetyl-CoA <=> Dodecanoyl-[acyl-carrier protein] (R11671). Catalysed by 3-oxoacyl-[acyl-carrier protein] reductase: fabG_1 (MTP04_12360), fabG_2 (MTP04_13400), MTP04_18950, fabG_3 (MTP04_23250); enoyl-[acyl-carrier protein] reductase I: fabI (MTP04_14900); [acyl-carrier-protein] S-malonyltransferase: fabD.
* L-Aspartate <=> Oxaloacetate. L-Aspartate + 2-Oxoglutarate <=> Oxaloacetate + L-Glutamate (R00355, EC 2.6.1.1). Catalysed by aspartate aminotransferase: aspB_1.
* Oxaloacetate <=> Phosphoenolpyruvate. ATP + Oxaloacetate <=> ADP + Phosphoenolpyruvate + CO2 (R00341, EC 4.1.1.49). Catalysed by phosphoenolpyruvate carboxykinase (ATP): pckA (MTP04_28110).
* Glycerone phosphate <=> sn-Glycerol 1-phosphate. sn-Glycerol 1-phosphate + NAD+ <=> Glycerone phosphate + NADH + H+ (R05679, EC 1.1.1.261). Catalysed by glycerol-1-phosphate dehydrogenase [NAD(P)+]: egsA (MTP04_29410).
* sn-Glycerol 1-phosphate <=> Heptaprenylglyceryl phosphate. sn-Glycerol 1-phosphate + all-trans-Heptaprenyl diphosphate <=> Heptaprenylglyceryl phosphate + Diphosphate (R12699, EC 2.5.1.-). Catalysed by heptaprenylglyceryl phosphate synthase: pcrB (MTP04_33990).
* Heptaprenylglycerol <=> Diacetylheptaprenylglycerol. Heptaprenylglycerol + 2 Acetyl-CoA <=> Diacetylheptaprenylglycerol + 2 CoA (R12701, EC 2.3.1.-). Catalysed by heptaprenylglycerol acetyltransferase: MTP04_30560.
* Glycerone phosphate <=> sn-Glycerol 1-phosphate. sn-Glycerol 1-phosphate + NADP+ <=> Glycerone phosphate + NADPH + H+ (R05680, EC 1.1.1.261). Catalysed by glycerol-1-phosphate dehydrogenase [NAD(P)+]: egsA.
* Pyruvate <=> Phosphoenolpyruvate. ATP + Pyruvate <=> ADP + Phosphoenolpyruvate (R00200, EC 2.7.1.40). Catalysed by pyruvate kinase: pyk (MTP04_27100).
* Pyruvate <=> Acetyl-CoA. Pyruvate + CoA + NAD+ <=> Acetyl-CoA + CO2 + NADH + H+ (R00209, EC 1.2.1.104). Catalysed by pyruvate dehydrogenase E1 component subunit alpha: pdhA (MTP04_11170); pyruvate dehydrogenase E1 component subunit beta: pdhB (MTP04_11180); dihydrolipoyl dehydrogenase: pdhD, MTP04_21740; pyruvate dehydrogenase E2 component (dihydrolipoyllysine-residue acetyltransferase): pdhC (MTP04_11190).
* Pyruvate <=> Acetyl-CoA. 2 Reduced ferredoxin + Acetyl-CoA + CO2 + 2 H+ <=> 2 Oxidized ferredoxin + Pyruvate + CoA (R01196, EC 1.2.7.11). Catalysed by 2-oxoglutarate/2-oxoacid ferredoxin oxidoreductase subunit alpha: porA (MTP04_13730); 2-oxoglutarate/2-oxoacid ferredoxin oxidoreductase subunit beta: MTP04_13740.
* L-Tyrosine <=> 3-(4-Hydroxyphenyl)pyruvate. L-Tyrosine + 2-Oxoglutarate <=> 3-(4-Hydroxyphenyl)pyruvate + L-Glutamate (R00734, EC 2.6.1.1, 2.6.1.9). Catalysed by aspartate aminotransferase: aspB_1; histidinol-phosphate aminotransferase: hisC.
* Dimethylallyl diphosphate <=> tRNA containing 6-isopentenyladenosine. Dimethylallyl diphosphate + tRNA adenine <=> Diphosphate + tRNA containing 6-isopentenyladenosine (R01122, EC 2.5.1.75). Catalysed by tRNA dimethylallyltransferase: miaA (MTP04_13890).
* Dimethylallyl diphosphate <=> 1-Hydroxy-2-methyl-2-butenyl 4-diphosphate. Dimethylallyl diphosphate + 2 Oxidized ferredoxin + H2O <=> 1-Hydroxy-2-methyl-2-butenyl 4-diphosphate + 2 Reduced ferredoxin + 2 H+ (R08210, EC 1.17.7.4). Catalysed by 4-hydroxy-3-methylbut-2-en-1-yl diphosphate reductase: ispH.
* Menaquinone <=> Menaquinol. Menaquinone + H+ + NADH <=> Menaquinol + NAD+ (R02964, EC 1.6.5.2). Catalysed by NAD(P)H dehydrogenase (quinone): MTP04_03810, MTP04_17800.
* Phylloquinol <=> Phylloquinone. Phylloquinone + NADH + H+ <=> Phylloquinol + NAD+ (R03816, EC 1.6.5.2). Catalysed by NAD(P)H dehydrogenase (quinone): MTP04_03810, MTP04_17800.
* L-Valine <=> 3-Methyl-2-oxobutanoic acid. L-Valine + H2O + NAD+ <=> 3-Methyl-2-oxobutanoic acid + Ammonia + NADH + H+ (R01434, EC 1.4.1.9). Catalysed by leucine dehydrogenase: ldh (MTP04_21750).
* L-Isoleucine <=> (S)-3-Methyl-2-oxopentanoic acid. L-Isoleucine + NAD+ + H2O <=> (S)-3-Methyl-2-oxopentanoic acid + Ammonia + NADH + H+ (R02196, EC 1.4.1.9). Catalysed by leucine dehydrogenase: ldh.
* 2-Oxoglutarate <=> Succinyl-CoA. 2 Reduced ferredoxin + Succinyl-CoA + CO2 + 2 H+ <=> 2 Oxidized ferredoxin + 2-Oxoglutarate + CoA (R01197, EC 1.2.7.11, 1.2.7.3). Catalysed by 2-oxoglutarate/2-oxoacid ferredoxin oxidoreductase subunit alpha: porA; 2-oxoglutarate/2-oxoacid ferredoxin oxidoreductase subunit beta: MTP04_13740.
* 2-Oxoglutarate <=> Succinyl-CoA. 2-Oxoglutarate + CoA + NAD+ <=> Succinyl-CoA + CO2 + NADH + H+ (R08549, EC 1.2.1.105). Catalysed by 2-oxoglutarate dehydrogenase E1 component: odhA (MTP04_17130); dihydrolipoyl dehydrogenase: pdhD, MTP04_21740; 2-oxoglutarate dehydrogenase E2 component (dihydrolipoamide succinyltransferase): odhB (MTP04_17140).
* L-Glutamate <=> 2-Oxoglutarate. 2 L-Glutamate + NADP+ <=> L-Glutamine + 2-Oxoglutarate + NADPH + H+ (R00114, EC 1.4.1.13). Catalysed by glutamate synthase (NADPH) large chain: gltA (MTP04_28840); glutamate synthase (NADPH) small chain: gltB (MTP04_28830).
* L-Glutamate <=> L-Glutamyl 5-phosphate. ATP + L-Glutamate <=> ADP + L-Glutamyl 5-phosphate (R00239, EC 2.7.2.11). Catalysed by glutamate 5-kinase: proB (MTP04_20940).
* L-Glutamate <=> N-Acetyl-L-glutamate. Acetyl-CoA + L-Glutamate <=> CoA + N-Acetyl-L-glutamate (R00259, EC 2.3.1.1). Catalysed by glutamate N-acetyltransferase / amino-acid N-acetyltransferase: argJ (MTP04_27490).
* N-Acetyl-L-glutamate <=> N-Acetyl-L-glutamate 5-phosphate. ATP + N-Acetyl-L-glutamate <=> ADP + N-Acetyl-L-glutamate 5-phosphate (R02649, EC 2.7.2.8). Catalysed by acetylglutamate kinase: argB (MTP04_27480).
* Uroporphyrinogen I <=> Coproporphyrinogen I. Uroporphyrinogen I <=> Coproporphyrinogen I + 4 CO2 (R04972, EC 4.1.1.37). Catalysed by uroporphyrinogen decarboxylase: hemE.
* Coproporphyrinogen III <=> Coproporphyrin III. Coproporphyrinogen III + 3 Oxygen <=> Coproporphyrin III + 3 Hydrogen peroxide (R04178, EC 1.3.3.15). Catalysed by protoporphyrinogen/coproporphyrinogen III oxidase: hemY, MTP04_34730.
* Heme <=> Heme O. Heme + H2O + trans,trans-Farnesyl diphosphate <=> Heme O + Diphosphate (R07411, EC 2.5.1.141). Catalysed by heme o synthase: ctaB_1 (MTP04_06070), ctaB_2 (MTP04_11430).
* Heme O <=> Heme A. Heme O + H2O + 2 Acceptor <=> Heme A + 2 Reduced acceptor (R07412, EC 1.17.99.9). Catalysed by heme a synthase: ctaA (MTP04_11420).
* Heme <=> 5-Oxo-delta-bilirubin. Heme + 5 Reduced acceptor + 4 Oxygen <=> 5-Oxo-delta-bilirubin + Fe2+ + Formaldehyde + 5 Acceptor + 4 H2O (R10468, EC 1.14.99.48). Catalysed by heme oxygenase (staphylobilin-producing): hmoA (MTP04_35780).
* 3-Phospho-D-glycerate <=> 3-Phospho-D-glyceroyl phosphate. ATP + 3-Phospho-D-glycerate <=> ADP + 3-Phospho-D-glyceroyl phosphate (R01512, EC 2.7.2.3). Catalysed by phosphoglycerate kinase: pgk (MTP04_30340).
* 3-Phospho-D-glycerate <=> 3-Phosphonooxypyruvate. 3-Phospho-D-glycerate + NAD+ <=> 3-Phosphonooxypyruvate + NADH + H+ (R01513, EC 1.1.1.95). Catalysed by D-3-phosphoglycerate dehydrogenase / 2-oxoglutarate reductase: MTP04_04830, MTP04_27710, serA (MTP04_30990).
* L-Serine <=> Pyruvate. L-Serine <=> Pyruvate + Ammonia (R00220, EC 4.3.1.19). Catalysed by threonine dehydratase: ilvA (MTP04_06770), eutB (MTP04_21340), MTP04_23680.
* L-Serine <=> O-Phospho-L-serine. O-Phospho-L-serine + H2O <=> L-Serine + Orthophosphate (R00582, EC 3.1.3.3). Catalysed by phosphoserine phosphatase: ysaA (MTP04_31010).
* O-Phospho-L-serine <=> 3-Phosphonooxypyruvate. O-Phospho-L-serine + 2-Oxoglutarate <=> 3-Phosphonooxypyruvate + L-Glutamate (R04173, EC 2.6.1.52). Catalysed by phosphoserine aminotransferase: serC (MTP04_30940).
* L-Cystathionine <=> L-Cysteine. L-Cystathionine + H2O <=> L-Cysteine + Ammonia + 2-Oxobutanoate (R01001, EC 4.4.1.1). Catalysed by cystathionine gamma-lyase: mdeA (MTP04_32380).
* L-Cystathionine <=> L-Homocysteine. L-Cystathionine + H2O <=> L-Homocysteine + Ammonia + Pyruvate (R01286, EC 4.4.1.13). Catalysed by cysteine-S-conjugate beta-lyase: patB (MTP04_28330).
* L-Homocysteine <=> L-Methionine. 5-Methyltetrahydrofolate + L-Homocysteine <=> Tetrahydrofolate + L-Methionine (R00946, EC 2.1.1.13). Catalysed by 5-methyltetrahydrofolate--homocysteine methyltransferase: MTP04_34710; methionine synthase / methylenetetrahydrofolate reductase (NADH): yitJ (MTP04_34720).
* 2-(2'-Methylthio)ethylmalic acid <=> 3-(2'-Methylthio)ethylmalic acid (R08620, EC 4.2.1.170). Catalysed by 3-isopropylmalate/(R)-2-methylmalate dehydratase large subunit: leuC.
* 2-Oxo-5-methylthiopentanoic acid <=> Homomethionine. 2-Oxo-5-methylthiopentanoic acid + L-Amino acid <=> Homomethionine + 2-Oxo acid (R08622, EC 2.6.1.-). Catalysed by branched-chain amino acid aminotransferase: ilvK.
* D-Glycerate <=> 2-Phospho-D-glycerate. D-Glycerate + ATP <=> 2-Phospho-D-glycerate + ADP (R08572, EC 2.7.1.165). Catalysed by glycerate 2-kinase: glxK (MTP04_17550).
* 2-Phospho-D-glycerate <=> Phosphoenolpyruvate. 2-Phospho-D-glycerate <=> Phosphoenolpyruvate + H2O (R00658, EC 4.2.1.11). Catalysed by enolase 1/2/3: eno (MTP04_30310).
* 2-Phospho-D-glycerate <=> 3-Phospho-D-glycerate (R01518, EC 5.4.2.12). Catalysed by 2,3-bisphosphoglycerate-independent phosphoglycerate mutase: gpmI (MTP04_30320).
* Ammonia <=> L-Glutamine. L-Glutamine + H2O <=> L-Glutamate + Ammonia (R00256, EC 3.5.1.2, 6.3.5.5). Catalysed by carbamoyl-phosphate synthase large subunit: MTP04_09580, pyrAB; carbamoyl-phosphate synthase small subunit: carA; phosphoribosylformylglycinamidine synthase subunit PurQ / glutaminase: purQ (MTP04_34100).
* L-Proline <=> (S)-1-Pyrroline-5-carboxylate. L-Proline + NAD+ <=> (S)-1-Pyrroline-5-carboxylate + NADH + H+ (R01248, EC 1.5.1.2). Catalysed by pyrroline-5-carboxylate reductase: proI (MTP04_21090).
* L-Proline <=> (S)-1-Pyrroline-5-carboxylate. L-Proline + NADP+ <=> (S)-1-Pyrroline-5-carboxylate + NADPH + H+ (R01251, EC 1.5.1.2). Catalysed by pyrroline-5-carboxylate reductase: proI.
* L-Proline <=> (S)-1-Pyrroline-5-carboxylate. L-Proline + Quinone <=> (S)-1-Pyrroline-5-carboxylate + Hydroquinone (R01253, EC 1.5.5.2). Catalysed by proline dehydrogenase: MTP04_34580.
* ATP + Glycerol <=> ADP + sn-Glycerol 3-phosphate (R00847, EC 2.7.1.30). Catalysed by glycerol kinase: glpK (MTP04_21940).
* Links D-Glyceraldehyde and D-Glycerate. D-Glyceraldehyde + NAD+ + H2O <=> D-Glycerate + NADH + H+ (R01752, EC 1.2.1.3). Catalysed by aldehyde dehydrogenase (NAD+): MTP04_08020.
* Phosphatidate <=> CDP-diacylglycerol. CTP + Phosphatidate <=> Diphosphate + CDP-diacylglycerol (R01799, EC 2.7.7.41). Catalysed by phosphatidate cytidylyltransferase: cdsA (MTP04_13050).
* Phosphatidate <=> 1-Acyl-sn-glycerol 3-phosphate. Phosphatidate + CoA <=> 1-Acyl-sn-glycerol 3-phosphate + Acyl-CoA (R02241, EC 2.3.1.51). Catalysed by 1-acyl-sn-glycerol-3-phosphate acyltransferase: plsC (MTP04_35970).
* 1,2-Diacyl-sn-glycerol <=> Phosphatidate. ATP + 1,2-Diacyl-sn-glycerol <=> ADP + Phosphatidate (R02240, EC 2.7.1.107). Catalysed by diacylglycerol kinase (ATP): dagK (MTP04_33910).
* ADP <=> ATP. ATP + NDP <=> ADP + Nucleoside triphosphate (R00331, EC 2.7.4.6). Catalysed by nucleoside-diphosphate kinase: ndk (MTP04_15190).
* L-Ornithine <=> L-Glutamate 5-semialdehyde. L-Ornithine + 2-Oxoglutarate <=> L-Glutamate 5-semialdehyde + L-Glutamate (R00667, EC 2.6.1.13). Catalysed by ornithine--oxo-acid transaminase: rocD (MTP04_01330).
* L-Glutamate 5-semialdehyde <=> L-Glutamyl 5-phosphate. L-Glutamate 5-semialdehyde + Orthophosphate + NADP+ <=> L-Glutamyl 5-phosphate + NADPH + H+ (R03313, EC 1.2.1.41). Catalysed by glutamate-5-semialdehyde dehydrogenase: proA (MTP04_20950).
* N-Acetyl-L-glutamate 5-semialdehyde <=> N-Acetyl-L-glutamate 5-phosphate. N-Acetyl-L-glutamate 5-semialdehyde + Orthophosphate + NADP+ <=> N-Acetyl-L-glutamate 5-phosphate + NADPH + H+ (R03443, EC 1.2.1.38). Catalysed by N-acetyl-gamma-glutamyl-phosphate reductase: argC (MTP04_27500).
* sn-Glycerol 3-phosphate <=> Glycerone phosphate. sn-Glycerol 3-phosphate + NAD+ <=> Glycerone phosphate + NADH + H+ (R00842, EC 1.1.1.94). Catalysed by glycerol-3-phosphate dehydrogenase (NAD(P)+): gpsA (MTP04_15090).
* sn-Glycerol 3-phosphate <=> Glycerone phosphate. sn-Glycerol 3-phosphate + NADP+ <=> Glycerone phosphate + NADPH + H+ (R00844, EC 1.1.1.94). Catalysed by glycerol-3-phosphate dehydrogenase (NAD(P)+): gpsA.
* sn-Glycerol 3-phosphate <=> Glycerone phosphate. sn-Glycerol 3-phosphate + FAD <=> Glycerone phosphate + FADH2 (R00848, EC 1.1.5.3). Catalysed by glycerol-3-phosphate dehydrogenase: glpD (MTP04_13870).
* sn-Glycerol 3-phosphate <=> 1-Acyl-sn-glycerol 3-phosphate. Acyl phosphate + sn-Glycerol 3-phosphate <=> 1-Acyl-sn-glycerol 3-phosphate + Orthophosphate (R12241, EC 2.3.1.275). Catalysed by acyl phosphate:glycerol-3-phosphate acyltransferase: plsY_1 (MTP04_02080), plsY_2 (MTP04_18180).
* D-Ribulose 5-phosphate <=> D-Xylulose 5-phosphate (R01529, EC 5.1.3.1). Catalysed by ribulose-phosphate 3-epimerase: rpe (MTP04_12270).
* 2-Polyprenyl-6-methoxy-1,4-benzoquinone <=> 2-Polyprenyl-3-methyl-6-methoxy-1,4-benzoquinone. 2-Polyprenyl-6-methoxy-1,4-benzoquinone + S-Adenosyl-L-methionine <=> 2-Polyprenyl-3-methyl-6-methoxy-1,4-benzoquinone + S-Adenosyl-L-homocysteine (R08774). Catalysed by demethylmenaquinone methyltransferase / 2-methoxy-6-polyprenyl-1,4-benzoquinol methylase: menG.
* D-Fructose 6-phosphate <=> D-Fructose 1,6-bisphosphate. ATP + D-Fructose 6-phosphate <=> ADP + D-Fructose 1,6-bisphosphate (R00756, EC 2.7.1.11). Catalysed by 6-phosphofructokinase 1: pfkA (MTP04_27110).
* D-Fructose 1,6-bisphosphate <=> Glycerone phosphate + D-Glyceraldehyde 3-phosphate (R01068, EC 4.1.2.13). Catalysed by fructose-bisphosphate aldolase, class II: MTP04_07280, fbaA (MTP04_29570).
* D-Glyceraldehyde 3-phosphate <=> Glycerone phosphate (R01015, EC 5.3.1.1). Catalysed by triosephosphate isomerase (TIM): tpiA (MTP04_30330).
* D-Glyceraldehyde 3-phosphate <=> 3-Phospho-D-glyceroyl phosphate. D-Glyceraldehyde 3-phosphate + Orthophosphate + NAD+ <=> 3-Phospho-D-glyceroyl phosphate + NADH + H+ (R01061, EC 1.2.1.12, 1.2.1.59). Catalysed by glyceraldehyde 3-phosphate dehydrogenase (phosphorylating): gapA (MTP04_30350); glyceraldehyde-3-phosphate dehydrogenase (NAD(P)+) (phosphorylating): gap (MTP04_26910).
* D-Glyceraldehyde 3-phosphate <=> 3-Phospho-D-glyceroyl phosphate. D-Glyceraldehyde 3-phosphate + Orthophosphate + NADP+ <=> 3-Phospho-D-glyceroyl phosphate + NADPH + H+ (R01063, EC 1.2.1.59). Catalysed by glyceraldehyde-3-phosphate dehydrogenase (NAD(P)+) (phosphorylating): gap.
* D-Glyceraldehyde 3-phosphate + D-Fructose 6-phosphate <=> D-Erythrose 4-phosphate + D-Xylulose 5-phosphate. D-Fructose 6-phosphate + D-Glyceraldehyde 3-phosphate <=> D-Erythrose 4-phosphate + D-Xylulose 5-phosphate (R01067, EC 2.2.1.1). Catalysed by transketolase: MTP04_14430.
* D-Glyceraldehyde 3-phosphate + Sedoheptulose 7-phosphate <=> D-Xylulose 5-phosphate + D-Ribose 5-phosphate. Sedoheptulose 7-phosphate + D-Glyceraldehyde 3-phosphate <=> D-Ribose 5-phosphate + D-Xylulose 5-phosphate (R01641, EC 2.2.1.1). Catalysed by transketolase: MTP04_14430.
* D-Ribose 5-phosphate <=> 5-Phospho-alpha-D-ribose 1-diphosphate. ATP + D-Ribose 5-phosphate <=> AMP + 5-Phospho-alpha-D-ribose 1-diphosphate (R01049, EC 2.7.6.1). Catalysed by ribose-phosphate pyrophosphokinase: prs (MTP04_00580).
* D-Ribose 5-phosphate <=> D-Ribulose 5-phosphate (R01056, EC 5.3.1.6). Catalysed by ribose 5-phosphate isomerase A: rpiA (MTP04_27810); ribose 5-phosphate isomerase B: ywlF (MTP04_07440).
* D-Glyceraldehyde 3-phosphate + Sedoheptulose 7-phosphate <=> D-Erythrose 4-phosphate + D-Fructose 6-phosphate. Sedoheptulose 7-phosphate + D-Glyceraldehyde 3-phosphate <=> D-Erythrose 4-phosphate + D-Fructose 6-phosphate (R08575, EC 2.2.1.2). Catalysed by transaldolase: tal (MTP04_07290).
* D-Fructose 6-phosphate <=> D-Fructose 1,6-bisphosphate. D-Fructose 1,6-bisphosphate + H2O <=> D-Fructose 6-phosphate + Orthophosphate (R00762, EC 3.1.3.11). Catalysed by fructose-1,6-bisphosphatase II: MTP04_07310.
* L-2-Aminoadipate <=> 2-Oxoadipate. L-2-Aminoadipate + 2-Oxoglutarate <=> 2-Oxoadipate + L-Glutamate (R01939, EC 2.6.1.39). Catalysed by 2-aminoadipate transaminase: MTP04_06360, MTP04_32810.
* 2-Oxoadipate <=> Glutaryl-CoA. 2-Oxoadipate + CoA + NAD+ <=> Glutaryl-CoA + CO2 + NADH + H+ (R01933, EC 1.2.1.-). Catalysed by dihydrolipoyl dehydrogenase: pdhD, MTP04_21740; 2-oxoglutarate dehydrogenase E2 component (dihydrolipoamide succinyltransferase): odhB.
* Indole <=> L-Tryptophan. L-Serine + Indole <=> L-Tryptophan + H2O (R00674, EC 4.2.1.20). Catalysed by tryptophan synthase alpha chain: trpA; tryptophan synthase beta chain: trpB.
* 2,3,4,5-Tetrahydrodipicolinate <=> N-Acetyl-L-2-amino-6-oxopimelate. 2,3,4,5-Tetrahydrodipicolinate + Acetyl-CoA + H2O <=> N-Acetyl-L-2-amino-6-oxopimelate + CoA (R04364, EC 2.3.1.89). Catalysed by tetrahydrodipicolinate N-acetyltransferase: dapH (MTP04_10980).
* L-Arginine <=> Urea + L-Ornithine. L-Arginine + H2O <=> L-Ornithine + Urea (R00551, EC 3.5.3.1). Catalysed by arginase: MTP04_37420.
* L-Arginine <=> Agmatine. L-Arginine <=> Agmatine + CO2 (R00566, EC 4.1.1.19). Catalysed by arginine decarboxylase: cad (MTP04_11240).
* Agmatine <=> Putrescine. Agmatine + H2O <=> Putrescine + Urea (R01157, EC 3.5.3.11). Catalysed by agmatinase: speB (MTP04_06960).
* Agmatine <=> N1-[(S)-3-amino-3-carboxypropyl]agmatine. N1-[(S)-3-amino-3-carboxypropyl]agmatine + NADP+ + H2O <=> Agmatine + L-Aspartate 4-semialdehyde + NADPH + H+ (R13291, EC 1.5.1.55). Catalysed by carboxyaminopropylagmatine dehydrogenase: MTP04_32090.
* Propanoyl-CoA <=> (S)-Methylmalonyl-CoA. ATP + Propanoyl-CoA + HCO3- <=> ADP + Orthophosphate + (S)-Methylmalonyl-CoA (R01859, EC 6.4.1.3). Catalysed by propionyl-CoA carboxylase beta subunit: MTP04_21640.
* Prephenate <=> 3-(4-Hydroxyphenyl)pyruvate. Prephenate + NAD+ <=> 3-(4-Hydroxyphenyl)pyruvate + CO2 + NADH + H+ (R01728, EC 1.3.1.12). Catalysed by prephenate dehydrogenase: tyrA (MTP04_15250).
* Isocitrate <=> Oxalosuccinate. Isocitrate + NADP+ <=> Oxalosuccinate + NADPH + H+ (R01899, EC 1.1.1.42). Catalysed by isocitrate dehydrogenase: MTP04_27060.
* Oxalosuccinate <=> 2-Oxoglutarate. Oxalosuccinate <=> 2-Oxoglutarate + CO2 (R00268, EC 1.1.1.42). Catalysed by isocitrate dehydrogenase: MTP04_27060.
* (S)-Malate <=> Oxaloacetate. (S)-Malate + Quinone <=> Oxaloacetate + Hydroquinone (R00361, EC 1.1.5.4). Catalysed by malate dehydrogenase (quinone): mqo (MTP04_19210).
* (S)-Malate <=> Fumarate. (S)-Malate <=> Fumarate + H2O (R01082, EC 4.2.1.2). Catalysed by fumarate hydratase, class I: MTP04_32130; fumarate hydratase, class II: fumC (MTP04_01270).
* D-Glucose 1-phosphate <=> alpha-D-Glucose 6-phosphate (R00959, EC 5.4.2.2). Catalysed by phosphoglucomutase: MTP04_09760.
* alpha-D-Glucose 6-phosphate <=> beta-D-Glucose 6-phosphate (R02739, EC 5.3.1.9). Catalysed by glucose-6-phosphate isomerase: pgi (MTP04_09750).
* 6-Phospho-D-gluconate <=> D-Ribulose 5-phosphate. 6-Phospho-D-gluconate + NADP+ <=> D-Ribulose 5-phosphate + CO2 + NADPH + H+ (R01528, EC 1.1.1.44). Catalysed by 6-phosphogluconate dehydrogenase: MTP04_27850.
* 6-Phospho-D-gluconate <=> D-Ribulose 5-phosphate. 6-Phospho-D-gluconate + NAD+ <=> D-Ribulose 5-phosphate + CO2 + NADH + H+ (R10221, EC 1.1.1.343). Catalysed by 6-phosphogluconate dehydrogenase: MTP04_27850.
* alpha-D-Glucose 6-phosphate <=> beta-D-Fructose 6-phosphate (R02740, EC 5.3.1.9). Catalysed by glucose-6-phosphate isomerase: pgi.
* alpha-D-Glucose 6-phosphate <=> D-Fructose 6-phosphate (R13199, EC 5.3.1.9). Catalysed by glucose-6-phosphate isomerase: pgi.
* D-Glucose 1-phosphate <=> D-Glucose 6-phosphate (R08639, EC 5.4.2.2). Catalysed by phosphoglucomutase: MTP04_09760.
* D-Glucose 6-phosphate <=> D-Fructose 6-phosphate (R00771, EC 5.3.1.9). Catalysed by glucose-6-phosphate isomerase: pgi.
* 1D-myo-Inositol 3-phosphate <=> myo-Inositol. 1D-myo-Inositol 3-phosphate + H2O <=> myo-Inositol + Orthophosphate (R01187, EC 3.1.3.25). Catalysed by myo-inositol-1(or 4)-monophosphatase: suhB (MTP04_11290).
* myo-Inositol <=> 2,4,6/3,5-Pentahydroxycyclohexanone. myo-Inositol + NAD+ <=> 2,4,6/3,5-Pentahydroxycyclohexanone + NADH + H+ (R01183, EC 1.1.1.18). Catalysed by myo-inositol 2-dehydrogenase / D-chiro-inositol 1-dehydrogenase: MTP04_29620.
* L-Homoserine <=> O-Succinyl-L-homoserine. Succinyl-CoA + L-Homoserine <=> CoA + O-Succinyl-L-homoserine (R01777, EC 2.3.1.46). Catalysed by homoserine O-succinyltransferase/O-acetyltransferase: metA (MTP04_18440).
* O-Succinyl-L-homoserine <=> Succinate + L-Cystathionine. O-Succinyl-L-homoserine + L-Cysteine <=> L-Cystathionine + Succinate (R03260, EC 2.5.1.48). Catalysed by cystathionine gamma-synthase: MTP04_18720, MTP04_21310.
* Succinate <=> Succinyl-CoA. ATP + Succinate + CoA <=> ADP + Orthophosphate + Succinyl-CoA (R00405, EC 6.2.1.5). Catalysed by succinyl-CoA synthetase alpha subunit: sucD (MTP04_12550); succinyl-CoA synthetase beta subunit: sucC (MTP04_12540).
* Succinate <=> Fumarate. Quinone + Succinate <=> Hydroquinone + Fumarate (R02164, EC 1.3.5.1). Catalysed by succinate dehydrogenase flavoprotein subunit: sdhA (MTP04_26380); succinate dehydrogenase iron-sulfur subunit: sdhB (MTP04_26370); succinate dehydrogenase cytochrome b subunit: sdhC (MTP04_26390).
* Succinate <=> Succinyl-CoA. Succinyl-CoA + Acetate <=> Acetyl-CoA + Succinate (R10343, EC 2.8.3.18). Catalysed by succinyl-CoA:acetate CoA-transferase: MTP04_19170, MTP04_35560.
* L-Threonine <=> Glycine. L-Threonine <=> Glycine + Acetaldehyde (R00751, EC 4.1.2.48). Catalysed by threonine aldolase: MTP04_25160.
* L-Threonine <=> 2-Oxobutanoate. L-Threonine <=> 2-Oxobutanoate + Ammonia (R00996, EC 4.3.1.19). Catalysed by threonine dehydratase: ilvA, eutB, MTP04_23680.
* Penicillin <=> 6-Aminopenicillanate. Penicillin + H2O <=> Carboxylate + 6-Aminopenicillanate (R02170, EC 3.5.1.11). Catalysed by penicillin G amidase: MTP04_35620.
* Penicillin <=> Penicilloic acid. Penicillin + H2O <=> Penicilloic acid (R06363, EC 3.5.2.6). Catalysed by beta-lactamase class A: MTP04_25960.
* Fe-coproporphyrin III <=> Coproporphyrin III. Fe-coproporphyrin III + 2 H+ <=> Coproporphyrin III + Fe2+ (R11329, EC 4.99.1.9). Catalysed by protoporphyrin/coproporphyrin ferrochelatase: hemH.
* Aminofructose 6-phosphate <=> Iminoerythrose 4-phosphate. Aminofructose 6-phosphate + D-Ribose 5-phosphate <=> Iminoerythrose 4-phosphate + Sedoheptulose 7-phosphate (R06590, EC 2.2.1.1). Catalysed by transketolase: MTP04_14430.
* 4,4'-Diapolycopenedial <=> 4,4'-Diapolycopene-4,4'-dioate. 4,4'-Diapolycopenedial + 2 H2O + 2 Acceptor <=> 4,4'-Diapolycopene-4,4'-dioate + 2 Reduced acceptor (R11914, EC 1.2.99.10). Catalysed by 4,4'-diapolycopenoate synthase / 4,4'-diaponeurosporenal dehydrogenase: MTP04_10760.
* AMP <=> ADP. ATP + AMP <=> 2 ADP (R00127, EC 2.7.4.3). Catalysed by adenylate kinase: adk (MTP04_37710).
* IMP <=> 1-(5'-Phosphoribosyl)-5-formamido-4-imidazolecarboxamide. IMP + H2O <=> 1-(5'-Phosphoribosyl)-5-formamido-4-imidazolecarboxamide (R01127, EC 3.5.4.10). Catalysed by phosphoribosylaminoimidazolecarboxamide formyltransferase / IMP cyclohydrolase: purH (MTP04_34050).
* IMP <=> Xanthosine 5'-phosphate. IMP + NAD+ + H2O <=> Xanthosine 5'-phosphate + NADH + H+ (R01130, EC 1.1.1.205). Catalysed by IMP dehydrogenase: guaB (MTP04_00080).
* Xanthosine 5'-phosphate <=> Xanthine. Xanthosine 5'-phosphate + Diphosphate <=> Xanthine + 5-Phospho-alpha-D-ribose 1-diphosphate (R02142, EC 2.4.2.22, 2.4.2.8). Catalysed by hypoxanthine phosphoribosyltransferase: hprT (MTP04_00740); xanthine phosphoribosyltransferase: xpt (MTP04_01240).
* Xanthosine <=> Xanthine. Xanthosine + Orthophosphate <=> Xanthine + alpha-D-Ribose 1-phosphate (R02297, EC 2.4.2.1). Catalysed by purine-nucleoside phosphorylase: deoD (MTP04_17010).
* L-Asparagine <=> L-Aspartate. L-Asparagine + H2O <=> L-Aspartate + Ammonia (R00485, EC 3.5.1.1). Catalysed by L-asparaginase: ansA (MTP04_15010).
* L-Asparagine <=> L-Aspartate. ATP + L-Aspartate + L-Glutamine + H2O <=> AMP + Diphosphate + L-Asparagine + L-Glutamate (R00578, EC 6.3.5.4). Catalysed by asparagine synthase (glutamine-hydrolysing): asnO (MTP04_00100), asnH (MTP04_27940).
* Ethanol <=> Acetaldehyde. Ethanol + NADP+ <=> Acetaldehyde + NADPH + H+ (R00746, EC 1.1.1.2). Catalysed by alcohol dehydrogenase (NADP+): MTP04_36530.
* Ethanol <=> Acetaldehyde. Ethanol + NAD+ <=> Acetaldehyde + NADH + H+ (R00754, EC 1.1.1.1). Catalysed by alcohol dehydrogenase: MTP04_08010, MTP04_26440; S-(hydroxymethyl)glutathione dehydrogenase / alcohol dehydrogenase: adhB (MTP04_19350).
* 5-Phosphoribosylamine <=> 5-Phospho-alpha-D-ribose 1-diphosphate. 5-Phosphoribosylamine + Diphosphate + L-Glutamate <=> L-Glutamine + 5-Phospho-alpha-D-ribose 1-diphosphate + H2O (R01072, EC 2.4.2.14). Catalysed by amidophosphoribosyltransferase: purF (MTP04_34080).
* L-Leucine <=> 4-Methyl-2-oxopentanoate. L-Leucine + H2O + NAD+ <=> 4-Methyl-2-oxopentanoate + Ammonia + NADH + H+ (R01088, EC 1.4.1.9). Catalysed by leucine dehydrogenase: ldh.
* L-Leucine <=> 4-Methyl-2-oxopentanoate. L-Leucine + 2-Oxoglutarate <=> 4-Methyl-2-oxopentanoate + L-Glutamate (R01090, EC 2.6.1.42). Catalysed by branched-chain amino acid aminotransferase: ilvK.
* Butanoyl-CoA <=> Crotonoyl-CoA. Butanoyl-CoA + FAD <=> FADH2 + Crotonoyl-CoA (R01175, EC 1.3.8.1). Catalysed by butyryl-CoA dehydrogenase: MTP04_07210.
* alpha-D-Glucose <=> beta-D-Glucose (R01602, EC 5.1.3.3). Catalysed by aldose 1-epimerase: MTP04_29760.
* Apo-[acyl-carrier protein] <=> Acyl-carrier protein. CoA + Apo-[acyl-carrier protein] <=> Adenosine 3',5'-bisphosphate + Acyl-carrier protein (R01625, EC 2.7.8.7). Catalysed by holo-[acyl-carrier protein] synthase: acpS (MTP04_35370).
* N-Acetylornithine <=> N-Acetyl-L-glutamate 5-semialdehyde. N-Acetylornithine + 2-Oxoglutarate <=> N-Acetyl-L-glutamate 5-semialdehyde + L-Glutamate (R02283, EC 2.6.1.11). Catalysed by acetylornithine/N-succinyldiaminopimelate aminotransferase: argD (MTP04_27470).
* Prunasin <=> Mandelonitrile. Prunasin + H2O <=> Mandelonitrile + D-Glucose (R02558, EC 3.2.1.21). Catalysed by beta-glucosidase: MTP04_26130.
* N6-Acetyl-LL-2,6-diaminoheptanedioate <=> LL-2,6-Diaminoheptanedioate. N6-Acetyl-LL-2,6-diaminoheptanedioate + H2O <=> Acetate + LL-2,6-Diaminoheptanedioate (R02733, EC 3.5.1.47). Catalysed by N-acetyldiaminopimelate deacetylase: MTP04_10990.
* Prunasin <=> Amygdalin. Prunasin + D-Glucose <=> Amygdalin + H2O (R02985, EC 3.2.1.21). Catalysed by beta-glucosidase: MTP04_26130.
* (S)-2-Methylbutanoyl-CoA <=> 2-Methylbut-2-enoyl-CoA. (S)-2-Methylbutanoyl-CoA + Acceptor <=> 2-Methylbut-2-enoyl-CoA + Reduced acceptor (R03172, EC 1.3.8.1). Catalysed by butyryl-CoA dehydrogenase: MTP04_07210.
* Links (S)-2-Methylbutanoyl-CoA and CoA. (S)-2-Methylbutanoyl-CoA + Enzyme N6-(dihydrolipoyl)lysine <=> CoA + [Dihydrolipoyllysine-residue (2-methylpropanoyl)transferase] S-(2-methylbutanoyl)dihydrolipoyllysine (R03174, EC 2.3.1.168). Catalysed by 2-oxoisovalerate dehydrogenase E2 component (dihydrolipoyl transacylase): MTP04_21710.
* 5-Phosphoribosylamine <=> 5'-Phosphoribosylglycinamide. ATP + 5-Phosphoribosylamine + Glycine <=> ADP + Orthophosphate + 5'-Phosphoribosylglycinamide (R04144, EC 6.3.4.13). Catalysed by phosphoribosylamine---glycine ligase: purD (MTP04_34040).
* 5'-Phosphoribosylglycinamide <=> 5'-Phosphoribosyl-N-formylglycinamide. 10-Formyltetrahydrofolate + 5'-Phosphoribosylglycinamide <=> Tetrahydrofolate + 5'-Phosphoribosyl-N-formylglycinamide (R04325, EC 2.1.2.2). Catalysed by phosphoribosylglycinamide formyltransferase 1: purN (MTP04_34060).
* 5'-Phosphoribosyl-N-formylglycinamide <=> 2-(Formamido)-N1-(5'-phosphoribosyl)acetamidine. ATP + 5'-Phosphoribosyl-N-formylglycinamide + L-Glutamine + H2O <=> ADP + Orthophosphate + 2-(Formamido)-N1-(5'-phosphoribosyl)acetamidine + L-Glutamate (R04463, EC 6.3.5.3). Catalysed by phosphoribosylformylglycinamidine synthase subunit PurS: purS (MTP04_34110); phosphoribosylformylglycinamidine synthase subunit PurQ / glutaminase: purQ; phosphoribosylformylglycinamidine synthase subunit PurL: purL (MTP04_34090).
* 2-(Formamido)-N1-(5'-phosphoribosyl)acetamidine <=> Aminoimidazole ribotide. ATP + 2-(Formamido)-N1-(5'-phosphoribosyl)acetamidine <=> ADP + Orthophosphate + Aminoimidazole ribotide (R04208, EC 6.3.3.1). Catalysed by phosphoribosylformylglycinamidine cyclo-ligase: purM (MTP04_34070).
* Aminoimidazole ribotide <=> 5-Carboxyamino-1-(5-phospho-D-ribosyl)imidazole. ATP + Aminoimidazole ribotide + HCO3- <=> ADP + Orthophosphate + 5-Carboxyamino-1-(5-phospho-D-ribosyl)imidazole (R07404, EC 6.3.4.18). Catalysed by 5-(carboxyamino)imidazole ribonucleotide synthase: purK (MTP04_34140).
* 5-Carboxyamino-1-(5-phospho-D-ribosyl)imidazole <=> 1-(5-Phospho-D-ribosyl)-5-amino-4-imidazolecarboxylate (R07405, EC 5.4.99.18). Catalysed by 5-(carboxyamino)imidazole ribonucleotide mutase: purE (MTP04_34150).
* 1-(5-Phospho-D-ribosyl)-5-amino-4-imidazolecarboxylate <=> 1-(5'-Phosphoribosyl)-5-amino-4-(N-succinocarboxamide)-imidazole. ATP + 1-(5-Phospho-D-ribosyl)-5-amino-4-imidazolecarboxylate + L-Aspartate <=> ADP + Orthophosphate + 1-(5'-Phosphoribosyl)-5-amino-4-(N-succinocarboxamide)-imidazole (R04591, EC 6.3.2.6). Catalysed by phosphoribosylaminoimidazole-succinocarboxamide synthase: purC (MTP04_34120).
* 1-(5'-Phosphoribosyl)-5-amino-4-(N-succinocarboxamide)-imidazole <=> 1-(5'-Phosphoribosyl)-5-amino-4-imidazolecarboxamide. 1-(5'-Phosphoribosyl)-5-amino-4-(N-succinocarboxamide)-imidazole <=> Fumarate + 1-(5'-Phosphoribosyl)-5-amino-4-imidazolecarboxamide (R04559, EC 4.3.2.2). Catalysed by adenylosuccinate lyase: MTP04_01470, purB (MTP04_34130).
* 1-(5'-Phosphoribosyl)-5-amino-4-imidazolecarboxamide <=> 1-(5'-Phosphoribosyl)-5-formamido-4-imidazolecarboxamide. 10-Formyltetrahydrofolate + 1-(5'-Phosphoribosyl)-5-amino-4-imidazolecarboxamide <=> Tetrahydrofolate + 1-(5'-Phosphoribosyl)-5-formamido-4-imidazolecarboxamide (R04560, EC 2.1.2.3). Catalysed by phosphoribosylaminoimidazolecarboxamide formyltransferase / IMP cyclohydrolase: purH.
* N6-Acetyl-LL-2,6-diaminoheptanedioate <=> N-Acetyl-L-2-amino-6-oxopimelate. N6-Acetyl-LL-2,6-diaminoheptanedioate + 2-Oxoglutarate <=> N-Acetyl-L-2-amino-6-oxopimelate + L-Glutamate (R04467, EC 2.6.1.-). Catalysed by aminotransferase: MTP04_00160, MTP04_29070.
* 2-Octaprenyl-6-methoxy-1,4-benzoquinone <=> 2-Octaprenyl-3-methyl-6-methoxy-1,4-benzoquinone. 2-Octaprenyl-6-methoxy-1,4-benzoquinone + S-Adenosyl-L-methionine <=> 2-Octaprenyl-3-methyl-6-methoxy-1,4-benzoquinone + S-Adenosyl-L-homocysteine (R04990). Catalysed by demethylmenaquinone methyltransferase / 2-methoxy-6-polyprenyl-1,4-benzoquinol methylase: menG.
* UDP-glucose <=> D-Glucose 1-phosphate. UTP + D-Glucose 1-phosphate <=> Diphosphate + UDP-glucose (R00289, EC 2.7.7.9). Catalysed by UTP--glucose-1-phosphate uridylyltransferase: gtaB (MTP04_09740).
* D-Fructose <=> D-Fructose 6-phosphate. ATP + D-Fructose <=> ADP + D-Fructose 6-phosphate (R00760, EC 2.7.1.4). Catalysed by fructokinase: MTP04_01070, ydjE (MTP04_01260).
* (S)-3-Methyl-2-oxopentanoic acid + Enzyme N6-(lipoyl)lysine <=> [Dihydrolipoyllysine-residue (2-methylpropanoyl)transferase] S-(2-methylbutanoyl)dihydrolipoyllysine + CO2 (R04225, EC 1.2.4.4). Catalysed by 2-oxoisovalerate dehydrogenase E1 component subunit alpha: MTP04_21730; 2-oxoisovalerate dehydrogenase E1 component subunit beta: bfmBAB (MTP04_21720).
* Enzyme N6-(dihydrolipoyl)lysine + NAD+ <=> Enzyme N6-(lipoyl)lysine + NADH + H+ (R07618, EC 1.8.1.4). Catalysed by dihydrolipoyl dehydrogenase: pdhD, MTP04_21740.

## Other genes on the map
* nos (MTP04_01200): nitric oxide synthase oxygenase [K00491; EC 1.14.14.47]
* plsX (MTP04_12340): phosphate acyltransferase [K03621; EC 2.3.1.274]

## Modules complete in this genome
* Lysine biosynthesis, DAP aminotransferase pathway, aspartate => lysine (M00527)
* Valine/isoleucine biosynthesis, pyruvate => valine / 2-oxobutanoate => isoleucine (M00019)
* Cysteine biosynthesis, serine => cysteine (M00021)
* Shikimate pathway, phosphoenolpyruvate + erythrose-4P => chorismate (M00022)
* Tryptophan biosynthesis, chorismate => tryptophan (M00023)
* Riboflavin biosynthesis, plants and bacteria, GTP => riboflavin/FMN/FAD (M00125)
* Histidine biosynthesis, PRPP => histidine (M00026)
* Glyoxylate cycle (M00012)
* Pantothenate biosynthesis, valine/L-aspartate => pantothenate (M00119)
* Threonine biosynthesis, aspartate => homoserine => threonine (M00018)
* Leucine biosynthesis, 2-oxoisovalerate => 2-oxoisocaproate (M00432)

## Related pathways
* Glycolysis / Gluconeogenesis; Citrate cycle (TCA cycle); Pentose phosphate pathway; Ascorbate and aldarate metabolism; Mycolic acid biosynthesis; Steroid biosynthesis; Ubiquinone and other terpenoid-quinone biosynthesis; Arginine biosynthesis; Purine metabolism; Alanine, aspartate and glutamate metabolism; Glycine, serine and threonine metabolism; Monobactam biosynthesis; Cysteine and methionine metabolism; Valine, leucine and isoleucine degradation; Valine, leucine and isoleucine biosynthesis; Lysine biosynthesis; Carbapenem biosynthesis; Histidine metabolism; Tryptophan metabolism; Phenylalanine, tyrosine and tryptophan biosynthesis; Novobiocin biosynthesis; Phosphonate and phosphinate metabolism; Cyanoamino acid metabolism; Starch and sucrose metabolism; Streptomycin biosynthesis; Glycerolipid metabolism; Glycerophospholipid metabolism; alpha-Linolenic acid metabolism; Glyoxylate and dicarboxylate metabolism; Butanoate metabolism; Riboflavin metabolism; Pantothenate and CoA biosynthesis; Porphyrin metabolism; Terpenoid backbone biosynthesis; Carotenoid biosynthesis; Sesquiterpenoid and triterpenoid biosynthesis; Biosynthesis of various plant secondary metabolites
